Galactose Degradation/Leloir Pathway (SMP0426723)

Organism: Chlamydia trachomatis 434/Bu
Category: Metabolite Pathway / Metabolic
Propagated by homology from SMP0000903

Description
The degradation of galactose, also known as Leloir pathway, requires 3 main enzymes once Beta-D-galactose has been converted to galactose through an Aldose-1-epimerase. These are: galactokinase , galactose-1-phosphate uridylyltransferase and UDP-glucose 4-epimerase. Beta-D-galactose can be uptaken from the environment through a galactose proton symporter. It can also be produced by lactose degradation involving a lactose permease to uptake lactose from the environment and a beta-galactosidase to turn lactose into Beta-D-galactose. Galactose is degraded through the following process: Beta-D-galactose is introduced into the cytoplasm through a galactose proton symporter, or it can be synthesized from an alpha lactose that is introduced into the cytoplasm through a lactose permease. Alpha lactose interacts with water through a beta-galactosidase resulting in a beta-D-glucose and beta-D-galactose. Beta-D-galactose is isomerized into D-galactose. D-Galactose undergoes phosphorylation through a galactokinase, hence producing galactose 1 phosphate. On the other side of the pathway, a gluose-1-phosphate (product of the interaction of alpha-D-glucose 6-phosphate with a phosphoglucomutase resulting in a alpha-D-glucose-1-phosphate, an isomer of Glucose 1-phosphate, or an isomer of Beta-D-glucose 1-phosphate) interacts with UTP and a hydrogen ion in order to produce a uridine diphosphate glucose. This is followed by the interaction of galactose-1-phosphate with an established amount of uridine diphosphate glucose through a galactose-1-phosphate uridylyltransferase, which in turn output a glucose-1-phosphate and a uridine diphosphate galactose. The glucose -1-phosphate is transformed into a uridine diphosphate glucose through UTP--glucose-1-phosphate uridylyltransferase. The product, uridine diphosphate glucose, can undergo a reversible reaction in which it can be turned into uridine diphosphategalactose through an UDP-glucose 4-epimerase, and so the cycle can keep going as long as more lactose or galactose is imported into the cell.